biomass (sysbiolux/ISB705MetabolicNetworkModeling): Keratan sulfate synthesis
Organism: Homo sapiens
11 reactions and 20 genes.

reaction | equation | compartment | EC | gene rule | PMID
S23T2g: "Beta-Galactoside Alpha-2, 3-Sialyltransferase (Core 2)" | Core 2 + Cytidine monophosphate N-acetylneuraminic acid → Hydrogen Ion + Cytidine monophosphate + "Keratan Sulfate Ii Biosynthesis, Precursor 1" | Golgi apparatus | - | ST3GAL4 or ST3GAL1 or ST3GAL2 or ST3GAL1 | -
G14T2g: "Beta-N-Acetylglucosaminylglycopeptide Beta-1, 4-Galactosyltransferase, Golgi" | Uridine diphosphategalactose + "Keratan Sulfate Ii Biosynthesis, Precursor 1" → Hydrogen Ion + Uridine 5'-diphosphate + "Keratan Sulfate Ii Biosynthesis, Precursor 2" | Golgi apparatus | - | B4GALT3 or B4GALT1 or B4GALT2 or B4GALT2 or B4GALT5 | -
AG13T1g: "N-Acetyllactosaminide Beta-1, 3-N-Acetylglucosaminyltransferase, Golgi Apparatus" | Uridine diphosphate-N-acetylglucosamine + "Keratan Sulfate Ii Biosynthesis, Precursor 2" → Hydrogen Ion + Uridine 5'-diphosphate + "Keratan Sulfate Ii Biosynthesis, Precursor 3" | Golgi apparatus | - | B4GAT1 or B3GNT2 or B3GNT7 or B3GNT8 or B3GNT8 or QTGAL or B3GNT3 or B3GNT2 or B3GNT4 | -
G14T3g: "Beta-N-Acetylglucosaminylglycopeptide Beta-1, 4-Galactosyltransferase, Golgi" | Uridine diphosphategalactose + "Keratan Sulfate Ii Biosynthesis, Precursor 3" → Hydrogen Ion + Uridine 5'-diphosphate + "Keratan Sulfate Ii Biosynthesis, Precursor 4" | Golgi apparatus | - | B4GALT3 or B4GALT1 or B4GALT2 or B4GALT2 or B4GALT5 | -
AG13T2g: "N-Acetyllactosaminide Beta-1, 3-N-Acetylglucosaminyltransferase, Golgi Apparatus" | Uridine diphosphate-N-acetylglucosamine + "Keratan Sulfate Ii Biosynthesis, Precursor 4" → Hydrogen Ion + Uridine 5'-diphosphate + "Keratan Sulfate Ii Biosynthesis, Precursor 5" | Golgi apparatus | - | B3GNT4 or B3GNT8 or B4GAT1 or QTGAL or B3GNT8 or B3GNT7 or B3GNT3 or B3GNT2 or B3GNT2 | -
S6T1g: "Galactose/N-Acetylglucosamine 6-O-Sulfotransferase, Golgi Apparatus" | "Keratan Sulfate Ii Biosynthesis, Precursor 5" + Phosphoadenosine phosphosulfate → Hydrogen Ion + "Keratan Sulfate Ii Biosynthesis, Precursor 6" + "Adenosine 3',5'-diphosphate" | Golgi apparatus | - | CHST5 or CHST2 or CHST5 or CHST4 or CHST6 | -
G14T4g: "Beta-N-Acetylglucosaminylglycopeptide Beta-1, 4-Galactosyltransferase, Golgi" | Uridine diphosphategalactose + "Keratan Sulfate Ii Biosynthesis, Precursor 6" → Hydrogen Ion + Uridine 5'-diphosphate + "Keratan Sulfate Ii Biosynthesis, Precursor 7" | Golgi apparatus | - | B4GALT3 or B4GALT1 or B4GALT2 or B4GALT2 or B4GALT5 | -
AG13T3g: "N-Acetyllactosaminide Beta-1, 3-N-Acetylglucosaminyltransferase, Golgi Apparatus" | Uridine diphosphate-N-acetylglucosamine + "Keratan Sulfate Ii Biosynthesis, Precursor 7" → Hydrogen Ion + Uridine 5'-diphosphate + "Keratan Sulfate Ii Biosynthesis, Precursor 8" | Golgi apparatus | - | B3GNT3 or B4GAT1 or B3GNT8 or B3GNT2 or B3GNT4 or B3GNT8 or B3GNT2 or B3GNT7 or QTGAL | -
S6T2g: "Galactose/N-Acetylglucosamine 6-O-Sulfotransferase, Golgi Apparatus" | "Keratan Sulfate Ii Biosynthesis, Precursor 8" + Phosphoadenosine phosphosulfate → Hydrogen Ion + "Keratan Sulfate Ii Biosynthesis, Precursor 9" + "Adenosine 3',5'-diphosphate" | Golgi apparatus | - | CHST5 or CHST2 or CHST5 or CHST4 or CHST6 | -
G14T5g: "Beta-N-Acetylglucosaminylglycopeptide Beta-1, 4-Galactosyltransferase, Golgi" | Uridine diphosphategalactose + "Keratan Sulfate Ii Biosynthesis, Precursor 9" → Hydrogen Ion + Uridine 5'-diphosphate + "Keratan Sulfate Ii Biosynthesis, Precursor 10" | Golgi apparatus | - | B4GALT5 or B4GALT1 or B4GALT2 or B4GALT2 or B4GALT3 | -
S6T3g: "Galactose/N-Acetylglucosamine 6-O-Sulfotransferase, Golgi Apparatus" | "Keratan Sulfate Ii Biosynthesis, Precursor 10" + Phosphoadenosine phosphosulfate → Hydrogen Ion + "Adenosine 3',5'-diphosphate" + Keratan Sulfate Ii (Core 2-Linked) | Golgi apparatus | - | CHST1 or CHST3 | -